One subsystem of The Consensus Genome-Scale Metabolic Model of Yeast (hongzhonglu/digital_cell_course), a genome-scale metabolic model of Saccharomyces cerevisiae S288C: 9 reactions.

- lipid backbone + lipid chain => lipid in the cytoplasm. lipid pseudoreaction - merge, no gene assigned. PMID 18687109. pseudo-reaction part of the SLIMEr formalism (PR #112); units in mg/gDWh
- 55.3 ATP + 55.3 H2O + lipid + protein + carbohydrate + RNA + DNA + cofactor + ion => 55.3 ADP + biomass + 55.3 H+ + 55.3 phosphate in the cytoplasm. biomass pseudoreaction, no gene assigned.
- ATP + H2O => ADP + H+ + phosphate in the cytoplasm. non-growth associated maintenance reaction, no gene assigned.
- 0.527012 Ala-tRNA(Ala) + 0.184592 Arg-tRNA(Arg) + 0.11682 Asn-tRNA(Asn) + 0.341731 Asp-tRNA(Asp) + 0.00758126 Cys-tRNA(Cys) + 0.12107 Gln-tRNA(Gln) + 0.34667 Glu-tRNA(Glu) + 0.333575 Gly-tRNA(Gly) + 0.0761572 His-tRNA(His) + 0.22135 Ile-tRNA(Ile) + 0.340467 Leu-tRNA(Leu) + 0.328751 Lys-tRNA(Lys) + 0.0582379 Met-tRNA(Met) + 0.153808 Phe-tRNA(Phe) + 0.189187 Pro-tRNA(Pro) + 0.212964 Ser-tRNA(Ser) + 0.219857 Thr-tRNA(Thr) + 0.0326224 Trp-tRNA(Trp) + 0.117165 Tyr-tRNA(Tyr) + 0.30394 Val-tRNA(Val) => 0.527012 tRNA(Ala) + 0.184592 tRNA(Arg) + 0.11682 tRNA(Asn) + 0.341731 tRNA(Asp) + 0.00758126 tRNA(Cys) + 0.12107 tRNA(Gln) + 0.34667 tRNA(Glu) + 0.333575 tRNA(Gly) + 0.0761572 tRNA(His) + 0.22135 tRNA(Ile) + 0.340467 tRNA(Leu) + 0.328751 tRNA(Lys) + 0.0582379 tRNA(Met) + 0.153808 tRNA(Phe) + 0.189187 tRNA(Pro) + 0.212964 tRNA(Ser) + 0.219857 tRNA(Thr) + 0.0326224 tRNA(Trp) + 0.117165 tRNA(Tyr) + 0.30394 tRNA(Val) + protein in the cytoplasm. protein pseudoreaction, no gene assigned.
- 0.748515 (1->3)-beta-D-glucan [cell envelope] + 0.250092 (1->6)-beta-D-glucan [cell envelope] + 0.361415 glycogen [cytoplasm] + 0.71094 mannan [cytoplasm] + 0.138276 trehalose [cytoplasm] => carbohydrate [cytoplasm]. carbohydrate pseudoreaction, no gene assigned.
- 0.0445348 AMP + 0.0432762 CMP + 0.0445348 GMP + 0.0579921 UMP => RNA in the cytoplasm. RNA pseudoreaction, no gene assigned.
- 0.0036 dAMP + 0.0024 dCMP + 0.0024 dGMP + 0.0036 dTMP => DNA in the cytoplasm. DNA pseudoreaction, no gene assigned.
- 0.00019 CoA + 1e-05 FAD + 0.00265 NAD + 0.00015 NADH + 0.00057 NADP(+) + 0.0027 NADPH + 0.00099 riboflavin + 1.2e-06 TDP + 6.34e-05 THF + 1e-06 heme a => cofactor in the cytoplasm. cofactor pseudoreaction, no gene assigned. added for BiomassUpdate (PR #174)
- 3.04e-05 iron(2+) + 0.00363 potassium + 0.00397 sodium + 0.02 sulphate + 0.00129 chloride + 0.00273 Mn(2+) + 0.000748 Zn(2+) + 0.000217 Ca(2+) + 0.00124254 Mg(2+) + 0.000659 Cu2(+) => ion in the cytoplasm. ion pseudoreaction, no gene assigned. added for BiomassUpdate (PR #174)

Subsystem: Growth